Duganella_sp_CF402_proteins_newids (pranjan77/syncom_tests): Pentose phosphate pathway
Organism: Duganella sp. CF402
6 reactions and 7 genes.
The model file names no subsystems; reactions are grouped by the subsystem or pathway that their identifiers have in BiGG, VMH, KEGG or MetaCyc, so a group may be only a fragment of its pathway.

1. 2-dehydro-3-deoxy-phosphogluconate aldolase, EC 4.1.2.14, 4.1.2.55
   2-Dehydro-3-deoxy-D-gluconate 6-phosphate → Glyceraldehyde 3-phosphate + Pyruvate  (cytosol)
   Genes: Duganella_sp_CF402_Ga0066743_2511

2. Transaldolase, EC 2.2.1.2
   Glyceraldehyde 3-phosphate + Sedoheptulose 7-phosphate ⇌ D-Erythrose 4-phosphate + D-Fructose 6-phosphate  (cytosol)
   Genes: Duganella_sp_CF402_Ga0066743_2520

3. Transketolase, EC 2.2.1.1
   D-Erythrose 4-phosphate + D-Xylulose 5-phosphate ⇌ D-Fructose 6-phosphate + Glyceraldehyde 3-phosphate  (cytosol)
   Genes: Duganella_sp_CF402_Ga0066743_3983 or Duganella_sp_CF402_Ga0066743_5305 or (Duganella_sp_CF402_Ga0066743_5304 and Duganella_sp_CF402_Ga0066743_5305)

4. Transketolase, EC 2.2.1.1
   Alpha-D-Ribose 5-phosphate + D-Xylulose 5-phosphate ⇌ Glyceraldehyde 3-phosphate + Sedoheptulose 7-phosphate  (cytosol)
   Genes: Duganella_sp_CF402_Ga0066743_3983 or Duganella_sp_CF402_Ga0066743_5305 or (Duganella_sp_CF402_Ga0066743_5304 and Duganella_sp_CF402_Ga0066743_5305)

5. Ribose-5-phosphate isomerase, EC 5.3.1.6
   Alpha-D-Ribose 5-phosphate ⇌ D-Ribulose 5-phosphate  (cytosol)
   Genes: Duganella_sp_CF402_Ga0066743_2503

6. Ribulose 5-phosphate 3-epimerase, EC 5.1.3.1
   D-Ribulose 5-phosphate ⇌ D-Xylulose 5-phosphate  (cytosol)
   Genes: Duganella_sp_CF402_Ga0066743_4449